Butanoate metabolism - Methanosarcina sp. MTP4
KEGG pathway metm00650
Organism: Methanosarcina sp. MTP4 (Prokaryotes > Archaea > Methanobacteriota > Methanosarcina)
Genes are placed on KEGG's reference pathway by orthology. The organism may not use every step.
Class: Metabolism > Carbohydrate metabolism

[GABA (gamma-Aminobutyrate) shunt (module M00027, partly present)]
1. L-Glutamate => 4-Aminobutanoate. Reaction R00261. No gene is listed for this step.
2. 4-Aminobutanoate <=> Succinate semialdehyde. 4-Aminobutanoate + 2-Oxoglutarate <=> Succinate semialdehyde + L-Glutamate (R01648, EC 2.6.1.19). Catalysed by 4-aminobutyrate aminotransferase: MSMTP_1451.
3. Succinate semialdehyde => Succinate. Succinate semialdehyde + NAD+ + H2O <=> Succinate + NADH + H+ (R00713, EC 1.2.1.16). Catalysed by succinate-semialdehyde dehydrogenase / glutarate-semialdehyde dehydrogenase: MSMTP_2149. Alternatively: Succinate semialdehyde + NADP+ + H2O <=> Succinate + NADPH + H+ (R00714, EC 1.2.1.16, 1.2.1.79). Catalysed by succinate-semialdehyde dehydrogenase / glutarate-semialdehyde dehydrogenase: MSMTP_2149.

[Further reactions]
- Acetyl-CoA <=> Acetoacetyl-CoA. 2 Acetyl-CoA <=> CoA + Acetoacetyl-CoA (R00238, EC 2.3.1.9). Catalysed by acetyl-CoA C-acetyltransferase: MSMTP_0480.
- Acetoacetyl-CoA + Acetyl-CoA => (S)-3-Hydroxy-3-methylglutaryl-CoA. (S)-3-Hydroxy-3-methylglutaryl-CoA + CoA <=> Acetyl-CoA + H2O + Acetoacetyl-CoA (R01978, EC 2.3.3.10). Catalysed by hydroxymethylglutaryl-CoA synthase: MSMTP_0479.
- Succinate <=> Fumarate. Quinone + Succinate <=> Hydroquinone + Fumarate (R02164, EC 1.3.5.1). Catalysed by succinate dehydrogenase flavoprotein subunit: MSMTP_2147; succinate dehydrogenase iron-sulfur subunit: MSMTP_2146.
- (R)-Malate <=> Pyruvate. (R)-Malate + NAD+ <=> Pyruvate + CO2 + NADH + H+ (R00215, EC 1.1.1.83). Catalysed by tartrate dehydrogenase/decarboxylase / D-malate dehydrogenase: MSMTP_3085.
- Pyruvate => (S)-2-Acetolactate. (S)-2-Acetolactate + CO2 <=> 2 Pyruvate (R00226, EC 2.2.1.6). Catalysed by acetolactate synthase I/II/III large subunit: MSMTP_2148, MSMTP_0707, MSMTP_1567; acetolactate synthase I/III small subunit: MSMTP_0708.
- (S)-2-Acetolactate => (R)-Acetoin. (S)-2-Acetolactate <=> (R)-Acetoin + CO2 (R02948, EC 4.1.1.5). Catalysed by acetolactate decarboxylase: MSMTP_0735.
- Pyruvate => Acetyl-CoA. 2 Reduced ferredoxin + Acetyl-CoA + CO2 + 2 H+ <=> 2 Oxidized ferredoxin + Pyruvate + CoA (R01196, EC 1.2.7.1, 1.2.7.11). Catalysed by pyruvate ferredoxin oxidoreductase alpha subunit: MSMTP_3219; pyruvate ferredoxin oxidoreductase beta subunit: MSMTP_3220; pyruvate ferredoxin oxidoreductase delta subunit: MSMTP_3218; pyruvate ferredoxin oxidoreductase gamma subunit: MSMTP_3217; 2-oxoglutarate/2-oxoacid ferredoxin oxidoreductase subunit alpha: MSMTP_2270; 2-oxoglutarate/2-oxoacid ferredoxin oxidoreductase subunit beta: MSMTP_2271.
